KDO2-Lipid A biosynthesis in Helicobacter pylori J99
Subsystem of Helicobacter_pylori_J99_SEED_model (yw595/SEED), a genome-scale metabolic model of Helicobacter pylori J99. It holds 11 reactions and 10 genes.

reaction | equation | compartment | EC | gene rule | PMID
rxn06729: (R)-3-Hydroxytetradecanoly-[acyl-carrier-protein]:UDP-N-acetyl- | UDP-N-acetylglucosamine + HMA → UDP-3-O-(beta-hydroxymyristoyl)-N-acetylglucosamine + ACP | cytosol | 2.3.1.129 | peg.1285 | -
rxn03146: UDP-3-O-acetylglucosamine deacetylase | H2O + UDP-3-O-(beta-hydroxymyristoyl)-N-acetylglucosamine ⇌ Acetate + UDP-3-O-(beta-hydroxymyristoyl)-D-glucosamine | cytosol | 3.5.1.- | peg.370 | -
rxn06723: UDP-3-O-(3-hydroxymyristoyl)glucosamine acyltransferase | UDP-3-O-(beta-hydroxymyristoyl)-D-glucosamine + HMA → H+ + UDP-2,3-bis(3-hydroxytetradecanoyl)glucosamine + ACP | cytosol | 2.3.1.- | peg.181 | -
rxn03159: UDP-2,3-bis(3-hydroxytetradecanoyl)-beta-D-glucosamine:2,3-bis-(3- | UDP-2,3-bis(3-hydroxytetradecanoyl)glucosamine + Lipid X ⇌ UDP + Lipid A disaccharide | cytosol | 2.4.1.182 | peg.797 | -
rxn03181: ATP:2,3,2',3'-tetrakis(3-hydroxytetradecanoyl)-D-glucosaminyl-beta- | ATP + Lipid A disaccharide ⇌ ADP + Lipid IV(A) | cytosol | 2.7.1.130 | peg.308 | -
rxn03182: 3-deoxy-D-manno-octulosonic acid transferase | CMP-KDO + Lipid IV(A) ⇌ CMP + KDO-lipid IV(A) | cytosol | 2.-.-.- | peg.887 | -
rxn03439: 3-deoxy-D-manno-octulosonic acid transferase | CMP-KDO + KDO-lipid IV(A) ⇌ CMP + kdo2-lipid iva | cytosol | 2.-.-.- | peg.887 | -
rxn06865: Endotoxin Synthesis (lauroyl transferase) | kdo2-lipid iva + Dodecanoyl-ACP → Lauroyl-KDO2-lipid IV(A) + ACP | cytosol | 2.3.1.- | peg.264 | -
rxn02331: 2-Dehydro-3-deoxy-D-octonate-8-phosphate | H2O + Phosphoenolpyruvate + D-Arabinose5-phosphate → Phosphate + H+ + 3-Deoxy-D-manno-octulosonate8-phosphate | cytosol | 4.1.2.16 | peg.3 | -
rxn02404: 3-Deoxy-D-manno-octulosonate-8-phosphate 8-phosphohydrolase | H2O + 3-Deoxy-D-manno-octulosonate8-phosphate → Phosphate + H+ + KDO | cytosol | 3.1.3.45 | peg.1474 | -
rxn02405: CTP:3-deoxy-D-manno-octulosonate cytidylyltransferase | CTP + KDO → PPi + CMP-KDO | cytosol | 2.7.7.38 | peg.214 | -

Genes: peg.1285, peg.264, peg.308, peg.3, peg.214, peg.887, peg.1474, peg.370, peg.797, peg.181